Nucleotide excision repair - Picosynechococcus sp. PCC 11901
KEGG pathway pip03420
Organism: Picosynechococcus sp. PCC 11901 (Prokaryotes > Bacteria > Cyanobacteriota > Picosynechococcus)
Genes are placed on KEGG's reference pathway by orthology. The organism may not use every step.
Only part of this genome's gene assignments is listed here.
Class: Genetic Information Processing > Replication and repair

Genes:
- ligA (FEK30_02910): DNA ligase (NAD+) [K01972; EC 6.5.1.2]
- polA (FEK30_10590): DNA polymerase I [K02335; EC 2.7.7.7]
- FEK30_14785: ATP-dependent helicase [K03657; EC 5.6.2.4]
- uvrA (FEK30_11565): excinuclease ABC subunit A [K03701]
- uvrB (FEK30_15565): excinuclease ABC subunit B [K03702]
- uvrC (FEK30_05255): excinuclease ABC subunit C [K03703]
- mfd (FEK30_10625): transcription-repair coupling factor (superfamily II helicase) [K03723; EC 5.6.2.4]
